iJL208 with inactive CHTNDAe (jclachance/iJL208): Pyruvate Metabolism
Organism: an organism or community that the file does not name
3 reactions and 3 genes.

reaction | equation | compartment | EC | gene rule | PMID
acetate kinase | Acetate + ATP ⇌ Acetyl phosphate + ADP | cytosol | 2.7.2.1, 2.7.2.15 | ackA | -
phosphotransacetylase | Acetyl-CoA + Phosphate ⇌ Acetyl phosphate + CoA | cytosol | 2.3.1.8 | Mfl043 | -
L-lactate dehydrogenase | L-Lactate + NAD+ ⇌ H+ + NADH + Pyruvate | cytosol | 1.1.1.27 | ldh | -